One subsystem of KBase model GCF_000013365.1, a genome-scale metabolic model of Rhodopseudomonas palustris HaA2: 18 reactions and 10 genes.
The model file names no subsystems; reactions are grouped by the subsystem or pathway that their identifiers have in BiGG, VMH, KEGG or MetaCyc, so a group may be only a fragment of its pathway.

1. phosphoenolpyruvate:D-arabinose-5-phosphate C-(1-carboxyvinyl)transferase (phosphate-hydrolysing, 2-carboxy-2-oxoethyl-forming), EC 2.5.1.55, 4.1.2.16
   H2O + Phosphoenolpyruvate + D-Arabinose5-phosphate => Phosphate + 3-Deoxy-D-manno-octulosonate8-phosphate  (cytosol)
   Genes: RPB_RS14025

2. 3-Deoxy-D-manno-octulosonate-8-phosphate 8-phosphohydrolase, EC 3.1.3.45
   H2O + 3-Deoxy-D-manno-octulosonate8-phosphate => Phosphate + KDO  (cytosol)

3. CTP:3-deoxy-D-manno-octulosonate cytidylyltransferase, EC 2.7.7.38
   CTP + KDO => PPi + H+ + CMP-KDO  (cytosol)
   Genes: RPB_RS08905

4. CMP-3-deoxy-D-manno-oct-2-ulosonate:lipid IVA 3-deoxy-D-manno-oct-2-ulosonate transferase, EC 2.4.99.12
   CMP-KDO + Lipid IV(A) => CMP + H+ + KDO-lipid IV(A)  (cytosol)

5. CMP-3-deoxy-D-manno-oct-2-ulosonate:(KDO)-lipid IVA 3-deoxy-D-manno-oct-2-ulosonate transferase, EC 2.4.99.13
   CMP-KDO + KDO-lipid IV(A) => CMP + H+ + kdo2-lipid iva  (cytosol)

6. Endotoxin Synthesis (lauroyl transferase), EC 2.3.1.-, 2.3.1.241
   kdo2-lipid iva + Dodecanoyl-ACP => Lauroyl-KDO2-lipid IV(A) + ACP  (cytosol)
   Genes: RPB_RS16950

7. Endotoxin Synthesis (myristoyl transferase), EC 2.3.1.-
   Lauroyl-KDO2-lipid IV(A) + Myristoyl-ACP => kdo2-lipid a + ACP  (cytosol)

8. (R)-3-Hydroxytetradecanoly-[acyl-carrier-protein]:UDP-N-acetyl-glucosamine 3-O-(3-hydroxytetradecanoyl)transferase, EC 2.3.1.129
   UDP-N-acetylglucosamine + H+ + HMA => UDP-3-O-(beta-hydroxymyristoyl)-N-acetylglucosamine + ACP  (cytosol)
   Genes: RPB_RS14190

9. UDP-3-O-[(3R)-3-hydroxymyristoyl]-N-acetylglucosamine amidohydrolase, EC 3.5.1.108
   H2O + UDP-3-O-(beta-hydroxymyristoyl)-N-acetylglucosamine <=> Acetate + UDP-3-O-(beta-hydroxymyristoyl)-D-glucosamine  (cytosol)
   Genes: RPB_RS10085

10. (3R)-3-hydroxymyristoyl-[acyl-carrier protein]:UDP-3-O-[(3R)-3-hydroxymyristoyl]-alpha-D-glucosamine N-acetyltransferase, EC 2.3.1.191
   UDP-3-O-(beta-hydroxymyristoyl)-D-glucosamine + HMA => UDP-2,3-bis(3-hydroxytetradecanoyl)glucosamine + ACP  (cytosol)
   Genes: RPB_RS14200

11. UDP-2,3-bis(3-hydroxytetradecanoyl)glucosamine:2,3-bis-(3-hydroxytetradecanoyl)-alpha-D-glucosaminyl-1-phosphate 2,3-bis(3-hydroxytetradecanoyl)-glucosaminyltransferase, EC 2.4.1.182
   UDP-2,3-bis(3-hydroxytetradecanoyl)glucosamine + Lipid X <=> UDP + Lipid A disaccharide  (cytosol)
   Genes: RPB_RS14180

12. ATP:2,3,2',3'-tetrakis(3-hydroxytetradecanoyl)-D-glucosaminyl-beta-D-1,6-glucosaminyl-alpha-phosphate 4-O'-phosphotransferase, EC 2.7.1.130
   ATP + Lipid A disaccharide <=> ADP + H+ + Lipid IV(A)  (cytosol)
   Genes: RPB_RS09345

13. UDP-2,3-bis[(3R)-3-hydroxymyristoyl]-alpha-D-glucosamine 2,3-bis[(3R)-3-hydroxymyristoyl]-beta-D-glucosaminyl 1-phosphate phosphohydrolase, EC 3.6.1.54
   H2O + UDP-2,3-bis(3-hydroxytetradecanoyl)glucosamine => 2 H+ + UMP + Lipid X  (cytosol)

14. D-glycero-beta-D-manno-heptose-7-phosphate aldose-ketose-isomerase, EC 5.3.1.28
   Sedoheptulose7-phosphate => D-Glycero-D-manno-heptose7-phosphate  (cytosol)

15. ATP:D-glycero-beta-D-manno-heptose 7-phosphate 1-phosphotransferase, EC 2.7.1.167
   ATP + D-Glycero-D-manno-heptose7-phosphate => ADP + H+ + D-Glycero-D-manno-heptose1-7-bisphosphate  (cytosol)

16. D-glycero-beta-D-manno-heptose 1,7-bisphosphate 7-phosphohydrolase, EC 3.1.3.82
   H2O + D-Glycero-D-manno-heptose1-7-bisphosphate => Phosphate + D-Glycero-D-manno-heptose1-phosphate  (cytosol)
   Genes: RPB_RS08060

17. ATP:D-glycero-beta-D-manno-heptose 1-phosphate adenylyltransferase, EC 2.7.7.70
   ATP + D-Glycero-D-manno-heptose1-phosphate => PPi + ADP-D-glycero-D-manno-heptose  (cytosol)

18. ADP-D-glycero-D-manno-heptose 6-epimerase, EC 5.1.3.20
   ADP-D-glycero-D-manno-heptose <=> ADP-L-glycero-D-manno-heptose  (cytosol)
   Genes: RPB_RS08075

Subsystem: Lipopolysaccharide biosynthesis